Citrate cycle (TCA cycle) in Intestinimonas butyriciproducens
Subsystem of Intestinimonas_butyriciproducens_ER1_SEED_model (LuisSoares/MMinte), a genome-scale metabolic model of Intestinimonas butyriciproducens. It holds 4 reactions and 7 genes.
The model file names no subsystems; reactions are grouped by the subsystem or pathway that their identifiers have in BiGG, VMH, KEGG or MetaCyc, so a group may be only a fragment of its pathway.

1. S malate hydro lyase fumarate forming (rxn00799_c0), EC 4.2.1.2
   L-Malate <=> H2O + Fumarate  (cytosol_0)
   Genes: (fig|1297617.3.peg.3445 or fig|1297617.3.peg.3446) or fig|1297617.3.peg.1403

2. Isocitrate:NADP+ oxidoreductase (decarboxylating) (rxn01387_c0), EC 1.1.1.42
   NADP + Isocitrate <=> NADPH + H+ + Oxalosuccinate  (cytosol_0)
   Genes: fig|1297617.3.peg.1409

3. oxalosuccinate carboxy lyase 2 oxoglutarate forming (rxn00199_c0), EC 1.1.1.42, 4.1.1.-
   H+ + Oxalosuccinate => CO2 + 2-Oxoglutarate  (cytosol_0)
   Genes: fig|1297617.3.peg.1409

4. acetyl CoA oxaloacetate C acetyltransferase thioester hydrolysing (rxn00256_c0), EC 2.3.3.1, 2.3.3.16, 2.3.3.3
   H2O + Acetyl-CoA + Oxaloacetate => CoA + H+ + Citrate  (cytosol_0)
   Genes: (fig|1297617.3.peg.1225 or fig|1297617.3.peg.947) or fig|1297617.3.peg.359